Methane metabolism - Prosthecochloris sp. SCSIO W1103
KEGG pathway proi00680
Organism: Prosthecochloris sp. SCSIO W1103 (Prokaryotes > Bacteria > Chlorobiota > Prosthecochloris)
Derived from the reference map by orthology, which does not show that the pathway is active here.
Class: Metabolism > Energy metabolism

Methane is metabolized principally by methanotrophs and methanogens in the global carbon cycle. Methanotrophs consume methane as the only source of carbon, while methanogens produce methane as a metabolic byproduct. Methylotrophs, which are microorganisms that can obtain energy for growth by oxidizing one-carbon compounds, such as methanol and methane, are situated between methanotrophs and methanogens. Methanogens can obtain energy for growth by converting a limited number of substrates to methane under anaerobic conditions. Three types of methanogenic pathways are known: CO2 to methane, methanol to methane, and acetate to methane. Methanogens use 2-mercaptoethanesulfonate (CoM; coenzyme M) as the terminal methyl carrier in methanogenesis and have four enzymes for CoM biosynthesis. Coenzyme B-Coenzyme M heterodisulfide reductase (Hdr), requiring for the final reaction steps of methanogenic pathway, is divided into two types: cytoplasmic HdrABC in most methanogens and membrane-bound HdrED in Methanosarcina species. In methanotrophs and methyltrophs methane is oxidized to form formaldehyde, which is at the diverging point for further oxidation to CO2 for energy source and assimilation for biosynthesis. There are three pathways that convert formaldehyde to C2 or C3 compounds: serine pathway, ribulose monophosphate pathway, and xylulose monophosphate pathway. The first two pathways are found in prokaryotes and the third is found in yeast. As a special case of methylotrophs, various amines can be used as carbon sources in trimethylamine metabolism.

Serine biosynthesis, glycerate-3P => serine (module M00020, complete in this genome)
1. 3-Phospho-D-glycerate => 3-Phosphonooxypyruvate. 3-Phospho-D-glycerate + NAD+ <=> 3-Phosphonooxypyruvate + NADH + H+ (R01513, EC 1.1.1.95). Catalysed by D-3-phosphoglycerate dehydrogenase / 2-oxoglutarate reductase: OO005_04720.
2. 3-Phosphonooxypyruvate => O-Phospho-L-serine. O-Phospho-L-serine + 2-Oxoglutarate <=> 3-Phosphonooxypyruvate + L-Glutamate (R04173, EC 2.6.1.52). Catalysed by phosphoserine aminotransferase: serC (OO005_04725), serC (OO005_04975).
3. O-Phospho-L-serine => L-Serine. O-Phospho-L-serine + H2O <=> L-Serine + Orthophosphate (R00582, EC 3.1.3.3). Catalysed by phosphoserine phosphatase: serB (OO005_11520).

Formaldehyde assimilation, xylulose monophosphate pathway (module M00344, partly present)
1. Formaldehyde => Glycerone. Reaction R01440. No gene is listed for this step.
2. Glycerone => Glycerone phosphate. Reaction R01011. No gene is listed for this step.
3. Glycerone phosphate <=> D-Fructose 1,6-bisphosphate. D-Fructose 1,6-bisphosphate <=> Glycerone phosphate + D-Glyceraldehyde 3-phosphate (R01068, EC 4.1.2.13). Catalysed by fructose-bisphosphate aldolase, class II: OO005_05625.
4. D-Fructose 1,6-bisphosphate => D-Fructose 6-phosphate. D-Fructose 1,6-bisphosphate + H2O <=> D-Fructose 6-phosphate + Orthophosphate (R00762, EC 3.1.3.11). Catalysed by fructose-1,6-bisphosphatase I: fbp (OO005_03455).

Further reactions
Glycine => L-Serine. 5,10-Methylenetetrahydrofolate + Glycine + H2O <=> Tetrahydrofolate + L-Serine (R00945, EC 2.1.2.1). Catalysed by glycine hydroxymethyltransferase: OO005_09085.
2-Phospho-D-glycerate <=> Phosphoenolpyruvate. 2-Phospho-D-glycerate <=> Phosphoenolpyruvate + H2O (R00658, EC 4.2.1.11). Catalysed by enolase 1/2/3: eno (OO005_11800).
Phosphoenolpyruvate => Oxaloacetate. Orthophosphate + Oxaloacetate <=> H2O + Phosphoenolpyruvate + CO2 (R00345, EC 4.1.1.31). Catalysed by phosphoenolpyruvate carboxylase: OO005_09975.
Oxaloacetate => (S)-Malate. (S)-Malate + NAD+ <=> Oxaloacetate + NADH + H+ (R00342, EC 1.1.1.37). Catalysed by malate dehydrogenase: mdh (OO005_08640).
Acetate <=> Acetyl phosphate. ATP + Acetate <=> ADP + Acetyl phosphate (R00315, EC 2.7.2.1). Catalysed by acetate kinase: OO005_03760.
Acetate <=> Acetyl-CoA. ATP + Acetate + CoA <=> AMP + Diphosphate + Acetyl-CoA (R00235, EC 6.2.1.1). Catalysed by acetyl-CoA synthetase: acs (OO005_10145).
(2R)-3-Sulfolactate => 3-Sulfopyruvate. (2R)-3-Sulfolactate + NAD+ <=> 3-Sulfopyruvate + NADH + H+ (R07136, EC 1.1.1.37). Catalysed by malate dehydrogenase: mdh.
D-Fructose 6-phosphate => D-Fructose 1,6-bisphosphate. ATP + D-Fructose 6-phosphate <=> ADP + D-Fructose 1,6-bisphosphate (R00756, EC 2.7.1.11). Catalysed by 6-phosphofructokinase 1: OO005_09820.
CO2 <=> CO. CO + H2O + 2 Oxidized ferredoxin <=> CO2 + 2 Reduced ferredoxin + 2 H+ (R07157, EC 1.2.7.4). Catalysed by anaerobic carbon-monoxide dehydrogenase catalytic subunit: OO005_00240.
L-Serine => 5,10-Methylenetetrahydromethanopterin. L-Serine + 5,6,7,8-Tetrahydromethanopterin <=> 5,10-Methylenetetrahydromethanopterin + Glycine + H2O (R09099, EC 2.1.2.1). Catalysed by glycine hydroxymethyltransferase: OO005_09085.
2-Phospho-D-glycerate <=> 3-Phospho-D-glycerate (R01518, EC 5.4.2.11). Catalysed by 2,3-bisphosphoglycerate-dependent phosphoglycerate mutase: gpmA (OO005_08930).
Methylamine => N-Methyl-L-glutamate. Methylamine + L-Glutamate <=> Ammonia + N-Methyl-L-glutamate (R01586, EC 2.1.1.21). Catalysed by methylamine---glutamate N-methyltransferase subunit C: OO005_01350.

Compounds on the reference map, across all species
CO2; Pyruvate; Acetyl-CoA; Acetate; Oxaloacetate; Glycine; Glyoxylate; Formate; L-Serine; Formaldehyde; Phosphoenolpyruvate; L-Tyrosine; D-Fructose 6-phosphate; Tetrahydrofolate; Glycerone phosphate; D-Glyceraldehyde 3-phosphate; Methanol; 5,10-Methylenetetrahydrofolate; (S)-Malate; Hydroxypyruvate; Glycerone; 3-Phospho-D-glycerate; D-Ribulose 5-phosphate; Methylamine; Acetyl phosphate; D-Xylulose 5-phosphate; CO; D-Glycerate; 2-Oxoadipate; D-Fructose 1,6-bisphosphate; Tyramine; Dimethylamine; Trimethylamine; Sulfoacetaldehyde; 2-Phospho-D-glycerate; Methanofuran; Coenzyme F420; Formylmethanofuran; O-Phospho-L-serine; S-Formylglutathione; N-Methyl-L-glutamate; Reduced coenzyme F420; Trimethylamine N-oxide; 5,6,7,8-Tetrahydromethanopterin; 5-Formyl-5,6,7,8-tetrahydromethanopterin; Methane; 3-Phosphonooxypyruvate; Coenzyme M; 2-(Methylthio)ethanesulfonate; 5,10-Methenyltetrahydromethanopterin; L-Malyl-CoA; 5,10-Methylenetetrahydromethanopterin; 5-Methyl-5,6,7,8-tetrahydromethanopterin; Coenzyme B; 5-Amino-6-(1-D-ribitylamino)uracil; Coenzyme M 7-mercaptoheptanoylthreonine-phosphate heterodisulfide; 3-Sulfopyruvate; D-arabino-Hex-3-ulose 6-phosphate; (2R)-O-Phospho-3-sulfolactate; (2R)-3-Sulfolactate; S-(Hydroxymethyl)glutathione; (R)-(Homo)2-citrate; 2-Oxopimelate; 2-Oxosuberate; 7-Oxoheptanoic acid; 7-Mercaptoheptanoic acid; 7-Mercaptoheptanoylthreonine; (-)-threo-Iso(homo)2-citrate; (R)-(Homo)3-citrate; (-)-threo-Iso(homo)3-citrate; 5-Methyl-H4SPT; Tetrahydrosarcinapterin; Coenzyme F420-3; Coenzyme F420-1; Coenzyme F420-0; 7,8-Didemethyl-8-hydroxy-5-deazariboflavin; (2S)-Lactyl-2-diphospho-5'-guanosine; (2S)-2-Phospholactate; cis-(Homo)2-aconitate; cis-(Homo)3-aconitate; gamma-Glutamyltyramine; (5-Formylfuran-3-yl)methyl phosphate; [5-(Aminomethyl)furan-3-yl]methyl phosphate; [5-(Aminomethyl)furan-3-yl]methyl diphosphate; (4-{4-[2-(gamma-L-Glutamylamino)ethyl]phenoxymethyl}furan-2-yl)methanamine; 5-Amino-5-(4-hydroxybenzyl)-6-(D-ribitylimino)-5,6-dihydrouracil; Dehydro coenzyme F420-0; Enolpyruvoyl-2-diphospho-5'-guanosine

Modules complete in this genome
Serine biosynthesis, glycerate-3P => serine (M00020)

Related pathways
Glycolysis / Gluconeogenesis; Pentose phosphate pathway; Glycine, serine and threonine metabolism; Lysine biosynthesis; Glyoxylate and dicarboxylate metabolism; Other carbon fixation pathways; Riboflavin metabolism; Folate biosynthesis; Nitrogen metabolism; Sulfur metabolism
